Cardiolipin Biosynthesis CL(8:0/13:0/i-17:0/i-22:0) (SMP0307097)

Organism: Mus musculus
Category: Metabolite Pathway / Metabolic

Description:
Cardiolipin (CL) is an important component of the inner mitochondrial membrane where it constitutes about 20% of the total lipid composition. It is essential for the optimal function of numerous enzymes that are involved in mitochondrial energy metabolism (Wikipedia). Cardiolipin biosynthesis occurs mainly in the mitochondria, but there also exists an alternative synthesis route for CDP-diacylglycerol that takes place in the endoplasmic reticulum. This second route may supplement this pathway. All membrane-localized enzymes are coloured dark green in the image. First, dihydroxyacetone phosphate (or glycerone phosphate) from glycolysis is used by the cytosolic enzyme glycerol-3-phosphate dehydrogenase [NAD(+)] to synthesize sn-glycerol 3-phosphate. Second, the mitochondrial outer membrane enzyme glycerol-3-phosphate acyltransferase esterifies an acyl-group to the sn-1 position of sn-glycerol 3-phosphate to form 1-acyl-sn-glycerol 3-phosphate (lysophosphatidic acid or LPA). Third, the enzyme 1-acyl-sn-glycerol-3-phosphate acyltransferase converts LPA into phosphatidic acid (PA or 1,2-diacyl-sn-glycerol 3-phosphate) by esterifying an acyl-group to the sn-2 position of the glycerol backbone. PA is then transferred to the inner mitochondrial membrane to continue cardiolipin synthesis. Fourth, magnesium-dependent phosphatidate cytidylyltransferase catalyzes the conversion of PA into CDP-diacylglycerol. Fifth, CDP-diacylglycerol--glycerol-3-phosphate 3-phosphatidyltransferase synthesizes phosphatidylglycerophosphate (PGP). Sixth, phosphatidylglycerophosphatase and protein-tyrosine phosphatase dephosphorylates PGP to form phosphatidylglycerol (PG). Last, cardiolipin synthase catalyzes the synthesis of cardiolipin by transferring a phosphatidyl group from a second CDP-diacylglycerol to PG. It requires a divalent metal cation cofactor.

Reactions among these elements:
1. Dihydroxyacetone phosphate + NADH => Glycerol 3-phosphate + NAD; enzyme: Glycerol-3-phosphate dehydrogenase [NAD(+)], cytoplasmic (Gpd1)
2. Octanoyl-CoA + Glycerol 3-phosphate => Coenzyme A + LysoPA(8:0/0:0); enzyme: Glycerol-3-phosphate acyltransferase (Gpam)
3. LysoPA(8:0/0:0) + Tridecanoyl-CoA => Coenzyme A + PA(8:0/13:0); enzyme: 1-Acyl-sn-glycerol-3-phosphate acyltransferase epsilon

Proteins:
Glycerol-3-phosphate dehydrogenase [NAD(+)], cytoplasmic (Gpd1, P13707); Glycerol-3-phosphate dehydrogenase [NAD(+)], cytoplasmic (Gpd1, Q5DTS5); 1-Acyl-sn-glycerol-3-phosphate acyltransferase epsilon (Agpat5, Q9D1E8); 1-acyl-sn-glycerol-3-phosphate acyltransferase epsilon (Agpat5, Q8CGN6); Phosphatidate cytidylyltransferase 2 (Cds2, Q99L43); Phosphatidate cytidylyltransferase 2 (Cds2, Q6NSU1); CDP-diacylglycerol--glycerol-3-phosphate 3-phosphatidyltransferase, mitochondrial (Pgs1, Q8BHF7); CDP-diacylglycerol--glycerol-3-phosphate 3-phosphatidyltransferase, mitochondrial (Pgs1, Q8R4R7); Phosphatidylglycerophosphatase and protein-tyrosine phosphatase 1 (Ptpmt1, Q66GT5); Phosphatidylglycerophosphatase and protein-tyrosine phosphatase 1 (Ptpmt1, Q9D622); Glycerol-3-phosphate acyltransferase; Cardiolipin synthase

Genes in the diagram:
Gpam, Crls1

Metabolites:
CDP-DG(i-17:0/i-22:0); Coenzyme A; Cytidine monophosphate; Cytidine triphosphate; Dihydroxyacetone phosphate; Glycerol 3-phosphate; Hydrogen Ion; LysoPA(8:0/0:0); NAD; NADH; Octanoyl-CoA; PA(8:0/13:0); PG(16:0/16:0); Phosphate; Pyrophosphate; Tridecanoyl-CoA; Water

References:
PMID 3027100, PMID 3755721, PMID 3015943, PMID 1721057, PMID 16682971, PMID 16141072